alpha-Linolenic acid metabolism in an organism or community that the file does not name
Subsystem of Gvaginalis_draftGEM_v4 (V-Varga/Vaginomics__GEMs_MCMM), a genome-scale metabolic model of an organism or community that the file does not name. It holds 4 reactions and 1 gene.

1. R12140
   H2O + 9Z 15Z 13S 12 13 Epoxyoctadeca 9 11 15 trienoic acid <=> 9 Hydroxy 12 oxo 10 E 15 Z octadecadienoic acid  (system)
   Note: Included by getKEGGModelForOrganism (without HMMs). Spontaneous reaction

2. rxn07681, EC 2.3.1.16
   Acetyl_CoA + OPC6_CoA <=> CoA + 3 Oxo OPC8 CoA  (system)
   Genes: Gvaginalis_WP_009994898.1
   Note: Included by getKEGGModelForOrganism (using HMMs)

3. rxn07685, EC 2.3.1.16
   Acetyl_CoA + OPC4_CoA <=> CoA + 3 Oxo OPC6 CoA  (system)
   Genes: Gvaginalis_WP_009994898.1
   Note: Included by getKEGGModelForOrganism (using HMMs)

4. rxn07689, EC 2.3.1.16
   Acetyl_CoA + 7 Isojasmonic acid CoA <=> CoA + 3 Oxo OPC4 CoA  (system)
   Genes: Gvaginalis_WP_009994898.1
   Note: Included by getKEGGModelForOrganism (using HMMs)